KBase model GCF_000093085.1: Histidine metabolism
Organism: [Bacillus] selenitireducens MLS10
12 reactions and 13 genes.
The model file names no subsystems; reactions are grouped by the subsystem or pathway that their identifiers have in BiGG, VMH, KEGG or MetaCyc, so a group may be only a fragment of its pathway.

- 2-Oxoglutarate + L-histidinol-phosphate ⇌ L-Glutamate + imidazole acetol-phosphate in the cytosol. 5-Amino-2-oxopentanoate:2-oxoglutarate aminotransferase (EC 2.6.1.9), encoded by BSEL_RS10815. KEGG R03243.
- H2O + N-Formyl-L-glutamate ⇌ L-Glutamate + Formate in the cytosol. N-Formyl-L-glutamate amidohydrolase (EC 3.5.1.68), encoded by BSEL_RS03725. KEGG R00525.
- ATP + PRPP → PPi + H+ + Phosphoribosyl-ATP in the cytosol. 1-(5-phospho-D-ribosyl)-ATP:diphosphate phospho-alpha-D-ribosyl-transferase (EC 2.4.2.17), encoded by BSEL_RS05650 or BSEL_RS05645. KEGG R01071.
- H2O + Phosphoribosyl-ATP → PPi + 2 H+ + Phosphoribosyl-AMP in the cytosol. Phosphoribosyl-ATP pyrophosphohydrolase (EC 3.6.1.31), encoded by BSEL_RS05680. KEGG R04035.
- H2O + Phosphoribosyl-AMP ⇌ phosphoribosylformiminoaicar-phosphate in the cytosol. 1-(5-phospho-D-ribosyl)-AMP 1,6-hydrolase (EC 3.5.4.19), encoded by BSEL_RS05680. KEGG R04037.
- H+ + phosphoribosylformiminoaicar-phosphate ⇌ phosphoribulosylformimino-AICAR-phosphate in the cytosol. N-(5'-Phospho-D-ribosylformimino)-5-amino-1- (5''-phospho-D-ribosyl)-4-imidazolecarboxamide ketol-isomerase (EC 5.3.1.16), encoded by BSEL_RS05670. KEGG R04640.
- L-Glutamine + phosphoribulosylformimino-AICAR-phosphate → L-Glutamate + 2 H+ + D-erythro-imidazol-glycerol-phosphate + AICAR in the cytosol. Imidazole-glycerol-3-phosphate synthase (EC 2.4.2.-, 4.1.3.-, 4.3.2.10), encoded by BSEL_RS05665 and BSEL_RS05675. KEGG R04558.
- D-erythro-imidazol-glycerol-phosphate → H2O + imidazole acetol-phosphate in the cytosol. D-erythro-1-(Imidazol-4-yl)glycerol 3-phosphate hydro-lyase (EC 4.2.1.19), encoded by BSEL_RS05660. KEGG R03457.
- H2O + L-histidinol-phosphate → Phosphate + L-Histidinol in the cytosol. L-Histidinol-phosphate phosphohydrolase (EC 3.1.3.15), encoded by BSEL_RS06870. KEGG R03013.
- NAD + L-Histidinol ⇌ NADH + H+ + L-Histidinal in the cytosol. L-Histidinol:NAD+ oxidoreductase (EC 1.1.1.23), encoded by BSEL_RS05655. KEGG R03012.
- H2O + NAD + L-Histidinal → NADH + 2 H+ + L-Histidine in the cytosol. L-Histidinal:NAD+ oxidoreductase (EC 1.1.1.23), encoded by BSEL_RS05655. KEGG R01163.
- H2O + NAD + Imidazole acetaldehyde → NADH + 2 H+ + 4-Imidazoleacetate in the cytosol. Imidazole acetaldehyde:NAD+ oxidoreductase (EC 1.2.1.3), encoded by BSEL_RS10485 and BSEL_RS14145. KEGG R04065.